De Novo Triacylglycerol Biosynthesis TG(10:0/i-14:0/12:0) (SMP0032120, PW033019)

Organism: Homo sapiens
Category: Metabolite Pathway / Metabolic

Description:
A triglyceride (TG, triacylglycerol, TAG, or triacylglyceride) is an ester derived from glycerol and three fatty acids. Triglycerides are the main constituents of body fat in humans and other animals, as well as vegetable fat. They are also present in the blood to enable the bidirectional transference of adipose fat and blood glucose from the liver, and are a major component of human skin oils. (Wikipedia) De novo biosynthesis of triglycerides is also known as the phosphatidic acid pathway, and it is mainly associated with the liver and adipose tissue. All membrane-localized enzymes are coloured dark green in the image. First, dihydroxyacetone phosphate (or glycerone phosphate) from glycolysis is used by the cytosolic enzyme glycerol-3-phosphate dehydrogenase [NAD(+)] to synthesize sn-glycerol 3-phosphate. Second, the mitochondrial outer membrane enzyme glycerol-3-phosphate acyltransferase esterifies an acyl-group to the sn-1 position of sn-glycerol 3-phosphate to form 1-acyl-sn-glycerol 3-phosphate (lysophosphatidic acid or LPA). The next three steps are localized to the endoplasmic reticulum membrane. The enzyme 1-acyl-sn-glycerol-3-phosphate acyltransferase converts LPA into phosphatidic acid (1,2-diacyl-sn-glycerol 3-phosphate) by esterifying an acyl-group to the sn-2 position of the glycerol backbone. Next, magnesium-dependent phosphatidate phosphatase catalyzes the conversion of phosphatidic acid into diacylglycerol. Last, the enzyme diacylglycerol O-acyltransferase synthesizes triacylglycerol from diacylglycerol and a fatty acyl-CoA.

Proteins:
Glycerol-3-phosphate acyltransferase 1, mitochondrial (GPAM, Q9HCL2); Glycerol-3-phosphate dehydrogenase [NAD(+)], cytoplasmic (GPD1, P21695); 1-acyl-sn-glycerol-3-phosphate acyltransferase alpha (AGPAT1, Q99943); Diacylglycerol O-acyltransferase 1 (DGAT1, O75907); Phosphatidate phosphatase LPIN1 (LPIN1, Q14693)

Metabolites:
Coenzyme A; DG(10:0/i-14:0/0:0); Decanoyl-CoA; Dihydroxyacetone phosphate; Glycerol 3-phosphate; Hydrogen Ion; Isotetradecanoyl-CoA; LPA(10:0/0:0); Lauroyl-CoA; NAD; NADH; PA(10:0/i-14:0); Phosphate; TG(10:0/i-14:0/12:0); Water

Reactions:
1. NADH + Dihydroxyacetone phosphate + Hydrogen Ion => NAD + Glycerol 3-phosphate; catalyst: Glycerol-3-phosphate dehydrogenase [NAD(+)], cytoplasmic (GPD1)
2. Decanoyl-CoA + Glycerol 3-phosphate => Coenzyme A + LPA(10:0/0:0); catalyst: Glycerol-3-phosphate acyltransferase 1, mitochondrial (GPAM)
3. LPA(10:0/0:0) + Isotetradecanoyl-CoA => Coenzyme A + PA(10:0/i-14:0); catalyst: 1-acyl-sn-glycerol-3-phosphate acyltransferase alpha (AGPAT1)
4. Water + PA(10:0/i-14:0) => DG(10:0/i-14:0/0:0) + Phosphate; catalyst: Phosphatidate phosphatase LPIN1 (LPIN1)
5. DG(10:0/i-14:0/0:0) + Lauroyl-CoA => Coenzyme A + TG(10:0/i-14:0/12:0); catalyst: Diacylglycerol O-acyltransferase 1 (DGAT1)

Linked pathways:
Glycolysis via Dihydroxyacetone phosphate

References:
PMID 18238778, PMID 21873652, PMID 16214399, PMID 8944226, PMID 24549054, PMID 7772607, PMID 14702039, PMID 17974005